One subsystem of AGORA2 Staphylococcus epidermidis FRI909, a genome-scale metabolic model of Staphylococcus epidermidis FRI909, version 2.01: 169 reactions and 142 genes (part 2 of 2).

- Glycine [extracellular space] + H+ [extracellular space] <=> Glycine [cytosol] + H+ [cytosol]. Glycine Reversible Transport via Proton Symport, encoded by 764544.3.1038_7.peg or 764544.3.1550_7.peg or 764544.3.1673_7.peg. MetaNetX MNXR100368.
- H2O [extracellular space] <=> H2O [cytosol]. H2O Transport via Diffusion, no gene assigned. MetaNetX MNXR98641.
- ATP [cytosol] + H2O [cytosol] + Protoheme [extracellular space] => ADP [cytosol] + H+ [cytosol] + Protoheme [cytosol] + phosphate [cytosol]. Heme transport via ABC system (EC 3.6.3.41), encoded by GSEF_RS02485 and GSEF_RS02480 and GSEF_RS02475. MetaNetX MNXR76153.
- ATP [cytosol] + H2O [cytosol] + Hg2+ [cytosol] => ADP [cytosol] + H+ [cytosol] + Hg2+ [extracellular space] + phosphate [cytosol]. Mercury (Hg+2) ABC transporter, encoded by GSEF_RS02085. MetaNetX MNXR2956.
- L-histidine [cytosol] <=> L-histidine [extracellular space]. Transport of L-Histidine by Y+ Transporter, encoded by 764544.3.1335_16.peg.
- 4-Amino-5-hydroxymethyl-2-methylpyrimidine [extracellular space] + ATP [cytosol] + H2O [cytosol] => 4-Amino-5-hydroxymethyl-2-methylpyrimidine [cytosol] + ADP [cytosol] + H+ [cytosol] + phosphate [cytosol]. Hydroxymethylpyrimidine transport via ABC, encoded by 764544.3.475_29.peg or 764544.3.476_28.peg.
- H+ [extracellular space] + L-isoleucine [extracellular space] <=> H+ [cytosol] + L-isoleucine [cytosol]. L-isoleucine reversible transport via proton symport, encoded by GSEF_RS04155 or GSEF_RS08245 or GSEF_RS07550. MetaNetX MNXR3095.
- L-isoleucine [extracellular space] + Sodium [extracellular space] => L-isoleucine [cytosol] + Sodium [cytosol]. Transport of L-Isoleucine  via Sodium Symport, encoded by 764544.3.1497_27.peg or 764544.3.767_27.peg. MetaNetX MNXR100823.
- H+ + Indolepyruvate <=> CO2 + indol-3-ylacetaldehyde in the cytosol. Indole-3-pyruvate decarboxylase (EC 4.1.1.43, 4.1.1.74), encoded by GSEF_RS02925. MetaNetX MNXR3106.
- H+ [extracellular space] + Inosine [extracellular space] <=> H+ [cytosol] + Inosine [cytosol]. Inosine Transport in via Proton Symport, Reversible, encoded by GSEF_RS00755. MetaNetX MNXR100850.
- Lactose [extracellular space] + Phosphoenolpyruvate [cytosol] => Lactose 6-phosphate [cytosol] + Pyruvate [cytosol]. Lactose transport via PEP:Pyr PTS (EC 2.8.3.1), encoded by GSEF_RS05295 or GSEF_RS05290 or GSEF_RS05295. MetaNetX MNXR3198.
- H+ [extracellular space] + L-leucine [extracellular space] <=> H+ [cytosol] + L-leucine [cytosol]. L-leucine reversible transport via proton symport, encoded by GSEF_RS07550 or GSEF_RS04155 or GSEF_RS08245. MetaNetX MNXR3223.
- L-leucine [extracellular space] + Sodium [extracellular space] => L-leucine [cytosol] + Sodium [cytosol]. Transport of L-Leucine via Sodium Symport, encoded by 764544.3.1497_27.peg or 764544.3.767_27.peg. MetaNetX MNXR101056.
- H+ [extracellular space] + L-lysine [cytosol] => H+ [cytosol] + L-lysine [extracellular space]. L-lysine transport out via proton antiport (cytoplasm to extracellular), encoded by GSEF_RS04555.
- H+ [extracellular space] + L-lactate [extracellular space] <=> H+ [cytosol] + L-lactate [cytosol]. L-Lactate Reversible Transport via Proton Symport, encoded by GSEF_RS10065 or WP_002457291.1. MetaNetX MNXR101277.
- L-malate [extracellular space] + Sodium [extracellular space] <=> L-malate [cytosol] + Sodium [cytosol]. na1[c]/malate symporter, encoded by GSEF_RS04310. MetaNetX MNXR27594.
- H+ [extracellular space] + L-malate [extracellular space] <=> H+ [cytosol] + L-malate [cytosol]. L-malate reversible transport via proton symport, encoded by GSEF_RS04310. MetaNetX MNXR3409.
- ATP [cytosol] + H2O [cytosol] + Maltose [extracellular space] => ADP [cytosol] + H+ [cytosol] + Maltose [cytosol] + phosphate [cytosol]. maltose transport via ABC system (EC 3.6.3.19), encoded by GSEF_RS07470. MetaNetX MNXR3403.
- Maltose [extracellular space] + Phosphoenolpyruvate [cytosol] => Maltose 6-phosphate [cytosol] + Pyruvate [cytosol]. maltose transport via PEP:Pyr PTS, encoded by unknown genes and GSEF_RS08880 and unknown gene. MetaNetX MNXR3404.
- ATP [cytosol] + H2O [cytosol] + D-Mannose [extracellular space] => ADP [cytosol] + H+ [cytosol] + D-Mannose [cytosol] + phosphate [cytosol]. mannose transport via ABC transporter, no gene assigned.
- D-Mannose [extracellular space] + Phosphoenolpyruvate [cytosol] => D-Mannose 6-phosphate [cytosol] + Pyruvate [cytosol]. D-mannose transport via PEP:Pyr PTS, encoded by GSEF_RS08880 and GSEF_RS02845 and GSEF_RS02845 and unknown gene and GSEF_RS02845. MetaNetX MNXR3429.
- ATP [cytosol] + H2O [cytosol] + L-methionyl-L-alanine [extracellular space] => ADP [cytosol] + H+ [cytosol] + L-methionyl-L-alanine [cytosol] + phosphate [cytosol]. L-methionyl-L-alanine transport via ABC system, encoded by GSEF_RS0111020 or GSEF_RS10810 or GSEF_RS10815 or GSEF_RS04110 or GSEF_RS10820. MetaNetX MNXR79907.
- ATP [cytosol] + H2O [cytosol] + D-Methionine [extracellular space] => ADP [cytosol] + H+ [cytosol] + D-Methionine [cytosol] + phosphate [cytosol]. D-methionine transport via ABC system, encoded by (GSEF_RS01330 or GSEF_RS10475 or WP_002447728.1 or WP_002457213.1) and unknown gene and (GSEF_RS01325 or GSEF_RS10470). MetaNetX MNXR3489.
- ATP [cytosol] + H2O [cytosol] + L-Methionine Sulfoxide [extracellular space] => ADP [cytosol] + H+ [cytosol] + L-Methionine Sulfoxide [cytosol] + phosphate [cytosol]. L-methionine S-oxide transport via ABC system, encoded by (GSEF_RS01330 or GSEF_RS10475 or WP_002457213.1 or WP_002447728.1) and unknown gene and (GSEF_RS01325 or GSEF_RS10470). MetaNetX MNXR3496.
- ATP [cytosol] + H2O [cytosol] + L-methionine-R-sulfoxide [extracellular space] => ADP [cytosol] + H+ [cytosol] + L-methionine-R-sulfoxide [cytosol] + phosphate [cytosol]. L-methionine R-oxide transport via ABC system, encoded by unknown gene and (GSEF_RS10470 or GSEF_RS01325) and (WP_002457213.1 or WP_002447728.1 or GSEF_RS01330 or GSEF_RS10475). MetaNetX MNXR27805.
- ATP [cytosol] + H2O [cytosol] + L-methionine [extracellular space] => ADP [cytosol] + H+ [cytosol] + L-methionine [cytosol] + phosphate [cytosol]. L-methionine transport via ABC system, encoded by 764544.3.121_25.peg or 764544.3.122_24.peg or 764544.3.123_23.peg or 764544.3.2130_25.peg or 764544.3.2132_23.peg. MetaNetX MNXR3503.
- H+ [extracellular space] + L-methionine [extracellular space] <=> H+ [cytosol] + L-methionine [cytosol]. L-methionine reversible transport via proton symport, encoded by 764544.3.178.peg.
- Menaquinone 8 [cytosol] <=> Menaquinone 8 [extracellular space]. Menaquinone Secretion/ Uptake (Menaquinone 8), no gene assigned.
- D-Mannitol [extracellular space] + Phosphoenolpyruvate [cytosol] => D-Mannitol 1-phosphate [cytosol] + Pyruvate [cytosol]. mannitol transport via PEP:Pyr PTS, encoded by unknown genes and GSEF_RS08880 and unknown gene. MetaNetX MNXR38088.
- ATP [cytosol] + H2O [cytosol] + Mn2+ [extracellular space] => ADP [cytosol] + H+ [cytosol] + Mn2+ [cytosol] + phosphate [cytosol]. manganese transport via ABC system (EC 3.6.3.35), encoded by GSEF_RS08185 and unknown gene and GSEF_RS08175 and GSEF_RS08180. MetaNetX MNXR19986.
- H+ [extracellular space] + Mn2+ [extracellular space] => H+ [cytosol] + Mn2+ [cytosol]. manganese transport in via proton symport, encoded by GSEF_RS08975. MetaNetX MNXR69476.
- Menaquinone 7 [cytosol] => Menaquinone 7 [extracellular space]. Menaquinone 7 secretion, no gene assigned.
- H+ [cytosol] + Nicotinate [cytosol] <=> H+ [extracellular space] + Nicotinate [extracellular space]. Nicotinic acid transport by proton symport reversible, no gene assigned.
- H+ [extracellular space] + Sodium [cytosol] => H+ [cytosol] + Sodium [extracellular space]. sodium transport out via proton antiport, encoded by GSEF_RS03640 or (GSEF_RS10890 or GSEF_RS08170) or ((GSEF_RS04895 or WP_002457974.1) and (GSEF_RS10890 or GSEF_RS08170)).
- Ammonium [extracellular space] <=> Ammonium [cytosol]. Transport of Ammonium ion (EC 3.2.1.18), no gene assigned. MetaNetX MNXR82602.
- Nitrite [cytosol] + Nitrate [extracellular space] => Nitrite [extracellular space] + Nitrate [cytosol]. nitrate transport in via nitrite antiport, encoded by 764544.3.235_9.peg.
- O2 [extracellular space] => O2 [cytosol]. O2 transport in via diffusion, no gene assigned.
- oxalate(2-) [cytosol] => oxalate(2-) [extracellular space]. Oxalate secretion by diffusion, no gene assigned.
- ATP [cytosol] + H2O [cytosol] + Lead [cytosol] => ADP [cytosol] + H+ [cytosol] + Lead [extracellular space] + phosphate [cytosol]. Lead (Pb+2) ABC transporter, encoded by GSEF_RS02085. MetaNetX MNXR94339.
- Pimelate [extracellular space] <=> Pimelate [cytosol]. pimelate transport via diffusion, reversible, no gene assigned.
- ATP [cytosol] + H2O [cytosol] + phosphate [extracellular space] => ADP [cytosol] + H+ [cytosol] + 2 phosphate [cytosol]. phosphate transport via ABC system (EC 3.6.3.27), encoded by GSEF_RS08695 and GSEF_RS08680 and GSEF_RS08690 and GSEF_RS08685. MetaNetX MNXR4293.
- H+ [extracellular space] + phosphate [extracellular space] <=> H+ [cytosol] + phosphate [cytosol]. Transport of Orthophosphate (EC 3.2.1.18), encoded by GSEF_RS08290. MetaNetX MNXR4295.
- Sodium [extracellular space] + (R)-Pantothenate [extracellular space] => Sodium [cytosol] + (R)-Pantothenate [cytosol]. Pantothenate sodium symporter, encoded by 764544.3.2091_1.peg. MetaNetX MNXR103054.
- H+ [cytosol] + Diphosphate [cytosol] => H+ [extracellular space] + Diphosphate [extracellular space]. Diphosphate export via proton symport, encoded by GSEF_RS08290. MetaNetX MNXR29077.
- Sodium [extracellular space] + L-proline [extracellular space] <=> Sodium [cytosol] + L-proline [cytosol]. proline transporter, encoded by GSEF_RS01510. MetaNetX MNXR4455.
- ATP [cytosol] + H2O [cytosol] + Putrescine [extracellular space] => ADP [cytosol] + H+ [cytosol] + phosphate [cytosol] + Putrescine [cytosol]. Putrescine-ABC transport (EC 3.6.3.31), encoded by GSEF_RS0111150 and GSEF_RS08960 and GSEF_RS08955 and GSEF_RS08950 and unknown genes. MetaNetX MNXR29076.
- ATP [cytosol] + H2O [cytosol] + Pyridoxal [extracellular space] => ADP [cytosol] + H+ [cytosol] + phosphate [cytosol] + Pyridoxal [cytosol]. Pyridoxal transport via ECF transporter, no gene assigned.
- H+ [extracellular space] + Riboflavin [extracellular space] <=> H+ [cytosol] + Riboflavin [cytosol]. riboflavin transport in via proton symport reversible, encoded by GSEF_RS07190. MetaNetX MNXR4624.
- ATP [cytosol] + H2O [cytosol] + Riboflavin [extracellular space] => ADP [cytosol] + H+ [cytosol] + phosphate [cytosol] + Riboflavin [cytosol]. Riboflavin Transport (ATP Dependent), encoded by 764544.3.845.peg. MetaNetX MNXR104031.
- Phosphoenolpyruvate [cytosol] + Salicin [extracellular space] => Pyruvate [cytosol] + Salicin 6-phosphate [cytosol]. salicin transport via PEP:Pyr PTS, encoded by unknown genes and GSEF_RS08880 and unknown genes. MetaNetX MNXR55898.
- Phosphoenolpyruvate [cytosol] + D-glucitol [extracellular space] => Pyruvate [cytosol] + D-Sorbitol 6-phosphate [cytosol]. D sorbitol transport via PEPPyr PTS, encoded by unknown genes and GSEF_RS08880. MetaNetX MNXR4785.
- H+ [extracellular space] + L-serine [extracellular space] <=> H+ [cytosol] + L-serine [cytosol]. L-serine reversible transport via proton symport, encoded by GSEF_RS03935 or GSEF_RS03340 or GSEF_RS06325. MetaNetX MNXR104352.
- ATP [cytosol] + H2O [cytosol] + Siroheme [extracellular space] => ADP [cytosol] + H+ [cytosol] + phosphate [cytosol] + Siroheme [cytosol]. Siroheme transport via ABC system, no gene assigned.
- H+ [extracellular space] + sulfate [extracellular space] <=> H+ [cytosol] + sulfate [cytosol]. sulfate transport in via proton symport, encoded by WP_002458490.1 or GSEF_RS02025. MetaNetX MNXR4870.
- ATP [cytosol] + H2O [cytosol] + Spermidine [extracellular space] => ADP [cytosol] + H+ [cytosol] + phosphate [cytosol] + Spermidine [cytosol]. spermidine transport via ABC system (EC 3.6.3.31), encoded by GSEF_RS08960 and GSEF_RS08955 and GSEF_RS0111150 and unknown genes and GSEF_RS08950. MetaNetX MNXR29075.
- H+ [extracellular space] + Succinate [extracellular space] <=> H+ [cytosol] + Succinate [cytosol]. succinate transport via proton symport, no gene assigned. MetaNetX MNXR4949.
- Phosphoenolpyruvate [cytosol] + Sucrose [extracellular space] => Pyruvate [cytosol] + Sucrose 6-phosphate [cytosol]. sucrose transport via PEP:Pyr PTS (EC 2.7.1.69), encoded by unknown gene and GSEF_RS10015 and GSEF_RS10015 and GSEF_RS08880. MetaNetX MNXR4963.
- H+ [extracellular space] + Thymidine [extracellular space] <=> H+ [cytosol] + Thymidine [cytosol]. Thymidine Transport in via Proton Symport Reversible, encoded by GSEF_RS00755. MetaNetX MNXR5042.
- ATP [cytosol] + H2O [cytosol] + Thiamin [extracellular space] => ADP [cytosol] + H+ [cytosol] + phosphate [cytosol] + Thiamin [cytosol]. thiamine transport via ABC system, encoded by 764544.3.1465_23.peg. MetaNetX MNXR5051.
- H+ [extracellular space] + L-threonine [extracellular space] <=> H+ [cytosol] + L-threonine [cytosol]. L-threonine reversible transport via proton symport, no gene assigned. MetaNetX MNXR5067.
- Phosphoenolpyruvate [cytosol] + Trehalose [extracellular space] => Pyruvate [cytosol] + alpha,alpha-Trehalose 6-phosphate [cytosol]. trehalose transport via PEP:Pyr PTS (EC 2.7.1.69), encoded by unknown gene and GSEF_RS08880 and unknown genes. MetaNetX MNXR5126.
- H+ [extracellular space] + uracil [extracellular space] => H+ [cytosol] + uracil [cytosol]. uracil transport in via proton symport, encoded by GSEF_RS09310.
- Urea [extracellular space] <=> Urea [cytosol]. Urea Transport via Facilitate Diffusion, encoded by GSEF_RS04960. MetaNetX MNXR105156.
- H+ [extracellular space] + Uridine [extracellular space] <=> H+ [cytosol] + Uridine [cytosol]. Uridine Transport in via Proton Symport Reversible, encoded by GSEF_RS00755. MetaNetX MNXR5310.
- H+ [extracellular space] + L-valine [extracellular space] <=> H+ [cytosol] + L-valine [cytosol]. L-valine reversible transport via proton symport, encoded by GSEF_RS08245 or GSEF_RS04155 or GSEF_RS07550. MetaNetX MNXR5323.
- Sodium [extracellular space] + L-valine [extracellular space] => Sodium [cytosol] + L-valine [cytosol]. L-Valine Transport in via Sodium Symport, encoded by 764544.3.1497_27.peg or 764544.3.767_27.peg. MetaNetX MNXR105189.
- H+ [extracellular space] + Xanthine [extracellular space] => H+ [cytosol] + Xanthine [cytosol]. xanthine transport in via proton symport, encoded by 764544.3.2157.peg.
- ATP [cytosol] + H2O [cytosol] + Zinc [extracellular space] => ADP [cytosol] + H+ [cytosol] + phosphate [cytosol] + Zinc [cytosol]. zinc transport via ABC system (EC 3.6.3.5), encoded by GSEF_RS06895 and (GSEF_RS04050 or GSEF_RS03625) and GSEF_RS06900. MetaNetX MNXR5385.
- L-glutamate [extracellular space] + Sodium [extracellular space] => L-glutamate [cytosol] + Sodium [cytosol]. Major Facilitator (Mfs) Tcdb:2.A.18.6.3, encoded by WP_002457277.1 or GSEF_RS10160.
- L-arginine [extracellular space] + Ornithine [cytosol] <=> L-arginine [cytosol] + Ornithine [extracellular space]. Y+Lat2 Utilized Transport, encoded by 764544.3.1162.peg or 764544.3.1487.peg or 764544.3.1776.peg. MetaNetX MNXR30738.
- Chloride [extracellular space] <=> Chloride [cytosol]. Major Facilitator(MFS) TCDB:2.A.1.14.6, no gene assigned. MetaNetX MNXR1218.
- 7-Aminoclonazepam [extracellular space] <=> 7-Aminoclonazepam [cytosol]. 7-Aminoclonazepam transport, reversible, hypothetical reaction, no gene assigned.
- 7-Amino Nitrozepam [extracellular space] <=> 7-Amino Nitrozepam [cytosol]. 7-Amino Nitrozepam transport, reversible, hypothetical reaction, no gene assigned.
- Chloramphenicol [extracellular space] <=> Chloramphenicol [cytosol]. Chloramphenicol transport, reversible, hypothetical reaction, no gene assigned.
- Clonazepam [extracellular space] <=> Clonazepam [cytosol]. Clonazepam transport, reversible, hypothetical reaction, no gene assigned.
- Nitrosochloramphenicol [extracellular space] <=> Nitrosochloramphenicol [cytosol]. Nitrosochloramphenicol transport, reversible, hypothetical reaction, no gene assigned.
- Nitrazepam, Benzalin, Neozepam [extracellular space] <=> Nitrazepam, Benzalin, Neozepam [cytosol]. Nitrazepam transport, reversible, hypothetical reaction, no gene assigned.
- ATP [cytosol] + Cu2+ [extracellular space] + H2O [cytosol] => ADP [cytosol] + Cu2+ [cytosol] + H+ [cytosol] + phosphate [cytosol]. Copper transport via ABC system (EC 3.6.3.4), encoded by GSEF_RS03405 or WP_002458237.1 or WP_001830454.1 or GSEF_RS02085. MetaNetX MNXR19990.
- ATP [cytosol] + Cu2+ [cytosol] + H2O [cytosol] => ADP [cytosol] + Cu2+ [extracellular space] + H+ [cytosol] + phosphate [cytosol]. Copper export via ATPase (EC 3.6.3, 3.6.3.4), encoded by GSEF_RS02085 or WP_001830454.1 or GSEF_RS03405 or WP_002458237.1. MetaNetX MNXR19990.
- ATP [cytosol] + Folate [cytosol] + H2O [cytosol] => ADP [cytosol] + Folate [extracellular space] + H+ [cytosol] + phosphate [cytosol]. Folate Transport by ABCa11, encoded by 764544.3.1237_26.peg or 764544.3.1238_27.peg or 764544.3.1239_27.peg.
- ATP [cytosol] + Folate [extracellular space] + H2O [cytosol] => ADP [cytosol] + Folate [cytosol] + H+ [cytosol] + phosphate [cytosol]. Folate transport via ECF transporter, no gene assigned.
- potassium [extracellular space] <=> potassium [cytosol]. potassium transport via uniport reversible (facilitated diffusion), no gene assigned. MetaNetX MNXR3189.
- H+ [extracellular space] + potassium [cytosol] => H+ [cytosol] + potassium [extracellular space]. potassium proton antiporter irreversible, encoded by GSEF_RS08895.
- potassium [cytosol] + Ammonium [extracellular space] => potassium [extracellular space] + Ammonium [cytosol]. ammonium transport out via K+ antiport, encoded by GSEF_RS05490. MetaNetX MNXR83450.
- ATP [cytosol] + H2O [cytosol] + magnesium [extracellular space] => ADP [cytosol] + H+ [cytosol] + magnesium [cytosol] + phosphate [cytosol]. magnesium transport via ABC system (EC 3.6.3.2), no gene assigned. MetaNetX MNXR3513.
- magnesium [cytosol] <=> magnesium [extracellular space]. magnesium transport in/out via permease (no H+), encoded by WP_002457166.1 or (GSEF_RS10020 or GSEF_RS10150). MetaNetX MNXR3516.
- ATP [cytosol] + H2O [cytosol] + D-ribose [cytosol] => ADP [cytosol] + H+ [cytosol] + phosphate [cytosol] + D-ribose [extracellular space]. D-ribose transport out via ABC system, encoded by unknown genes and GSEF_RS03550 and unknown gene. MetaNetX MNXR69860.
- ATP [cytosol] + H2O [cytosol] + D-ribose [extracellular space] => ADP [cytosol] + H+ [cytosol] + phosphate [cytosol] + D-ribose [cytosol]. D-ribose transport via ABC system (EC 3.6.3.17), encoded by (GSEF_RS03550 and unknown genes or GSEF_RS03545. MetaNetX MNXR69860.

Subsystem: Transport, extracellular